AGORA2 Campylobacter coli LMG 23342: Reactions with no subsystem
Organism: Campylobacter coli LMG 23342
21 reactions and 8 genes.

1. ATP synthase (four protons for one ATP), periplasmatic
   ADP [cytosol] + 4 H+ [periplasm] + phosphate [cytosol] → ATP [cytosol] + H2O [cytosol] + 3 H+ [cytosol]

2. cytochrome oxidase bd (ubiquinol-8: 2 protons), periplasmatic
   2 H+ [cytosol] + 0.5 O2 [cytosol] + Ubiquinol-8 [cytosol] → H2O [cytosol] + 2 H+ [periplasm] + Ubiquinone-8 [cytosol]

3. flavin reductase (NAD), EC 1.5.1.36, 1.5.1.41
   H+ + NADH + Riboflavin → NAD+ + Reduced riboflavin  (cytosol)
   Genes: CCO78_RS02055
   MetaNetX MNXR82867

4. hydrogenase (ubiquinone-8: 2 protons), periplasmatic
   Hydrogen [cytosol] + 2 H+ [cytosol] + Ubiquinone-8 [cytosol] → 2 H+ [periplasm] + Ubiquinol-8 [cytosol]

5. NADH dehydrogenase (ubiquinone-8 & 3.5 protons), periplasmatic
   4.5 H+ [cytosol] + NADH [cytosol] + Ubiquinone-8 [cytosol] → 3.5 H+ [periplasm] + NAD+ [cytosol] + Ubiquinol-8 [cytosol]

6. Respiratory nitrate reductase, periplasmic (Ubiquinol), periplasmatic
   Nitrate [periplasm] + Ubiquinol-8 [cytosol] → H2O [periplasm] + Nitrite [periplasm] + Ubiquinone-8 [cytosol]

7. Ammonia-forming cytochrome c nitrite reductase, periplasmic (Menaquinol), periplasmatic
   2 H+ [periplasm] + 3 Menaquinol 8 [cytosol] + Nitrite [periplasm] → 2 H2O [periplasm] + 3 Menaquinone 8 [cytosol] + Ammonium [periplasm]

8. Hydrogenase (menaquinone8: 2 protons), periplasmatic
   Hydrogen [cytosol] + 2 H+ [cytosol] + Menaquinone 8 [cytosol] → 2 H+ [periplasm] + Menaquinol 8 [cytosol]

9. Cytochrome oxidase, proton pump (Menaquinol), periplasmatic
   4 H+ [cytosol] + Menaquinol 8 [cytosol] + 0.5 O2 [cytosol] → H2O [cytosol] + 4 H+ [periplasm] + Menaquinone 8 [cytosol]

10. bio1
   0.0030965 10-Formyltetrahydrofolate + 0.0030965 2-Demethylmenaquinone 8 + 0.0030965 5-Methyltetrahydrofolate + 0.0030965 acyl carrier protein + 0.025011 Peptidoglycan polymer (n subunits) + 0.0030965 Adenosylcobalamin + 0.42793 L-alanine + 0.0030965 S-Adenosyl-L-methionine + 0.2467 L-arginine + 0.20083 L-asparagine + 0.20083 L-aspartate + 40.1102 ATP + 0.0030965 calcium(2+) + 0.0030965 Chloride + 0.010648 cardiolipin (tetraoctadecanoyl, n-C18:0) + 0.010648 cardiolipin (14-methyl-hexadecanoyl, anteiso-C17) + 0.010648 cardiolipin (15-methyl-hexadecanoyl, iso-C17) + 0.0030965 CoA + 0.0030965 Co2+ + 0.025011 core oligosaccharide lipid A + 0.084104 CTP + 0.0030965 Cu2+ + 0.076147 L-cysteine + 0.021985 dATP + 0.010063 dCTP + 0.010063 dGTP + DNA replication + 0.02504 dTDP-L-rhamnose + 0.021985 dTTP + 0.0030965 FAD + 0.0030965 Fe2+ + 0.0030965 Fe3+ + 0.21909 L-glutamine + 0.21909 L-glutamate + 0.50987 Glycine + 0.0030965 Reduced glutathione + 0.13541 GTP + 35.5403 H2O + 0.079264 L-histidine + 0.2418 L-isoleucine + 0.0030965 potassium + 0.02504 KDO(2)-lipid IV(A) with laurate + 0.37539 L-leucine + 0.28544 L-lysine + 0.1278 L-methionine + 0.0030965 magnesium + 0.0030965 Mn2+ + 0.0030965 Menaquinone 8 + 0.0030965 NAD+ + 0.0030965 NADP+ + 0.010648 phosphatidylethanolamine (dioctadecanoyl, n-C18:0) + 0.010648 Phosphatidylethanolamine (14-methyl-hexadecanoyl, anteiso-C17) + 0.010648 Phosphatidylethanolamine (15-methyl-hexadecanoyl, iso-C17) + 0.010648 Phosphatidylglycerol (dioctadecanoyl, n-C18:0) + 0.010648 Phosphatidylglycerol (14-methyl-hexadecanoyl, anteiso-C17) + 0.010648 Phosphatidylglycerol (15-methyl-hexadecanoyl, iso-C17) + 0.15452 L-phenylalanine + 0.0030965 Protoheme + 0.18435 L-proline + Protein biosynthesis + 0.0030965 Putrescine + 0.0030965 Pyridoxal 5-phosphate + 0.0030965 Ubiquinone-8 + 0.0030965 Riboflavin + RNA transcription + 0.17946 L-serine + 0.0030965 Siroheme + 0.0030965 sulfate + 0.0030965 Spermidine + 0.0030965 5,6,7,8-Tetrahydrofolate + 0.0030965 Thiamine diphosphate + 0.21107 L-threonine + 0.047202 L-tryptophan + 0.12068 L-tyrosine + 0.025011 Undecaprenyl diphosphate + 0.090832 UTP + 0.35223 L-valine + 0.0030965 Zinc → 0.025011 Peptidoglycan polymer (n-1 subunits) + 40 ADP + 0.0030965 apoprotein + Produced biomass + 0.0030965 Cobinamide + 0.0030965 5,6-Dimethylbenzimidazole + 40 H+ + 39.9969 phosphate + 0.48461 Diphosphate  (cytosol)

11. cytochrome oxidase bd (menaquinol-8: 2 protons), periplasmatic
   2 H+ [cytosol] + Menaquinol 8 [cytosol] + 0.5 O2 [cytosol] → H2O [cytosol] + 2 H+ [periplasm] + Menaquinone 8 [cytosol]

12. Dimethyl sulfoxide reductase (Menaquinol), periplasmatic
   Dimethyl sulfoxide [periplasm] + Menaquinol 8 [cytosol] → Dimethyl sulfide [periplasm] + H2O [periplasm] + Menaquinone 8 [cytosol]

13. Respiratory nitrate reductase, periplasmic (Menaquinol), periplasmatic
   Menaquinol 8 [cytosol] + Nitrate [periplasm] → H2O [periplasm] + Menaquinone 8 [cytosol] + Nitrite [periplasm]

14. Ammonia-forming cytochrome c nitrite reductase, periplasmic (Ubiquinol), periplasmatic
   2 H+ [periplasm] + Nitrite [periplasm] + 3 Ubiquinol-8 [cytosol] → 2 H2O [periplasm] + Ammonium [periplasm] + 3 Ubiquinone-8 [cytosol]

15. Trimethylamine N-oxide reductase menaquinol 8 (extracellular) irreversible, periplasmatic
   H+ [periplasm] + Menaquinol 8 [cytosol] + Trimethylamine N-oxide [periplasm] → H2O [periplasm] + Menaquinone 8 [cytosol] + trimethylamine [periplasm]

16. Trimethylamine N-oxide reductase demethylmenaquinol 8 (extracellular), periplasmatic
   2-Demethylmenaquinol 8 [cytosol] + H+ [periplasm] + Trimethylamine N-oxide [periplasm] ⇌ 2-Demethylmenaquinone 8 [cytosol] + H2O [periplasm] + trimethylamine [periplasm]

17. Hydrogenase (Demethylmenaquinone-8: 2 protons), EC 1.12.99.6
   2-Demethylmenaquinone 8 + Hydrogen → 2-Demethylmenaquinol 8  (cytosol)
   Genes: unknown gene and CCO78_RS06680
   MetaNetX MNXR69268

18. Dimethyl sulfoxide reductase (2-demethylmenaquinone), periplasmatic
   2-Demethylmenaquinol 8 [cytosol] + Dimethyl sulfoxide [periplasm] → 2-Demethylmenaquinone 8 [cytosol] + Dimethyl sulfide [periplasm] + H2O [periplasm]

19. sn-glycerol 3-phosphate:quinone oxidoreductase
   Glycerol 3-phosphate + Chinone ⇌ Dihydroxyacetone phosphate + Hydroquinone  (cytosol)
   Genes: FOC43_RS01685

20. cytochrome-c oxidase (2 protons), EC 1.9.3.1
   2 Ferrocytochrome C + 2 H+ + 0.5 O2 → 2 Ferricytochrome c + H2O  (cytosol)
   Genes: CCO78_RS02985 or CCO78_RS02980 or CCO78_RS02975 or CCO78_RS02970
   MetaNetX MNXR68605

21. Cytochrome c nitrite reductase, EC 1.7.2.2
   6 Ferricytochrome c + 2 H2O + Ammonium ⇌ 6 Ferrocytochrome C + 8 H+ + Nitrite  (cytosol)
   Genes: CCO78_RS06870
   MetaNetX MNXR93873